One subsystem of AGORA2 Staphylococcus aureus M0467, a genome-scale metabolic model of Staphylococcus aureus M0467, version 2.01: 183 reactions and 112 genes.

- ATP + H2O => ADP + H+ + phosphate in the cytosol. Demand for ATP, Cytosolic, no gene assigned. MetaNetX MNXR892.
- => DNA replication in the cytosol. DNA replication, encoded by (U15_RS17160 or U15_RS10125 or U15_RS14865) and U15_RS09265 and U15_RS07370 and U15_RS07250 and U15_RS06250 and U15_RS15280 and unknown gene and U15_RS13155 and U15_RS13175 and U15_RS06920 and U15_RS13170 and U15_RS06815 and U15_RS05535 and U15_RS06245 and U15_RS07925 and U15_RS09270 and U15_RS05725 and U15_RS13150 and U15_RS06925 and U15_RS07835 and U15_RS05640 and unknown gene and U15_RS15325.
- => Protein biosynthesis in the cytosol. Protein biosynthesis, encoded by U15_RS07530 and U15_RS10240 and U15_RS05550 and U15_RS15635 and U15_RS10860 and U15_RS10830 and U15_RS10885 and U15_RS15680 and U15_RS07365 and U15_RS10765 and U15_RS10715 and U15_RS10785 and U15_RS10820 and U15_RS10800 and U15_RS16015 and U15_RS10855 and U15_RS15710 and U15_RS07585 and U15_RS05590 and U15_RS10870 and U15_RS10810 and U15_RS10840 and U15_RS10790 and U15_RS08055 and unknown gene and U15_RS07660 and U15_RS10755 and U15_RS10745 and U15_RS10875 and U15_RS14870 and (U15_RS10815 or U15_RS06160) and U15_RS10850 and U15_RS10805 and U15_RS15675 and U15_RS07315 and U15_RS09240 and U15_RS15355 and U15_RS10865 and (U15_RS15490 or U15_RS0103900) and U15_RS15685 and U15_RS10760 and U15_RS08005 and U15_RS07815 and U15_RS05105 and U15_RS08195 and U15_RS05840 and U15_RS13145 and U15_RS07590 and unknown gene and U15_RS10880 and U15_RS10845 and U15_RS10720 and U15_RS04470 and U15_RS15450 and U15_RS05160 and U15_RS05440 and U15_RS09250 and U15_RS05755 and U15_RS05675 and U15_RS10795 and U15_RS13190 and U15_RS14860 and unknown gene and U15_RS05155 and U15_RS07740 and U15_RS13220 and U15_RS06725 and U15_RS10835 and U15_RS07670 and U15_RS05660 and U15_RS10825 and (U15_RS17990 or U15_RS07195 or U15_RS06155) and U15_RS07830 and U15_RS07810 and U15_RS15715 and U15_RS15625 and U15_RS09245.
- => RNA transcription in the cytosol. RNA transcription, encoded by U15_RS13245 and U15_RS15700 and U15_RS05805 and unknown gene and U15_RS05635 and U15_RS07245 and U15_RS15695 and U15_RS13250 and U15_RS05670 and U15_RS10750 and unknown gene and U15_RS06740 and U15_RS13140.
Boundary reactions, cytosol, leaves the system: 4-Hydroxy-benzyl alcohol; 5-deoxyribose; 5-Methylthio-D-ribose; S-Adenosyl-4-methylthio-2-oxobutanoate; Hydroquinone; Sodium; Biotin; 5-Deoxyadenosine; teichuronic acid (GlcA + GalNac, 45 repeating unit).
Boundary reactions, cytosol, both ways: 4,5-dihydroxy-2,3-pentanedione; Produced biomass; Peptidoglycan polymer (n-1 subunits); Sulfur.
Boundary reactions, extracellular space, both ways: 2-Oxobutanoate; 5-Aminosalicylic Acid (Mesalamine); 7-Aminoclonazepam; Acetate; N-Acetyl-5-Aminosalicylic Acid; Acetaldehyde; N-acetyl-D-glucosamine; N-Acetylisoniazid; N-acetylneuraminate; (R)-Acetoin; Adenine; Adenosine; Adenosylcobalamin; 2-Oxoglutarate; D-alanine; L-alanine; L-alanyl-L-aspartate; L-alanyl-L-glutamine; L-alanyl-L-glutamate; L-alanylglycine; L-alanyl-L-histidine; L-alanyl-L-leucine; L-alanyl-L-threonine; 7-Amino Nitrozepam; L-arabinose; Arbutin; L-arginine; Arsenobetaine; arsenite; arsenate; L-aspartate; Biotin; benzoate; Benzamide; calcium(2+); Cob(I)alamin; Cadmium; L-cysteinylglycine; Chloramphenicol; Choline; Choline sulfate; Citrate; Chloride; Carbon dioxide; Co2+; L-Carnitine; crotonobetaine; Cu2+; L-cysteine; Cytidine; Clonazepam; 2-deoxyadenosine; Deoxycytidine; Gemcitabine; 2,2-Difluorodeoxyuridine; Deoxyguanosine; Diacetyl; Deoxyinosine; 2-deoxy-D-ribose; Deoxyuridine; Ethanol; formaldehyde; Fe2+; Fe3+; Ferrichrome; Folate; Formate; D-Fructose; L-Fucose 1-phosphate; D-Glucose 6-phosphate; D-Galactose; galactitol; D-Glucosamine; gamma-butyrobetaine; D-glucose; D-gluconate; L-glutamine; L-glutamate; Glycine; Glycyl-L-asparagine; Glycyl-L-aspartate; glycine betaine; Glycerol; Glycerol 3-phosphate; Gly-Cys; Glycyl-L-glutamine; Glycyl-L-glutamate; Glycylleucine; Glycyl-L-methionine; Glycylphenylalanine; Glycylproline; Glycyl-L-tyrosine; proton; Water; Hydrogen sulfide; Hg2+; L-histidine; L-isoleucine; Inosine; Isoniazid; potassium; D-lactate; L-lactate; Lactose; L-leucine; L-lysine; L-malate; Maltose; Maltohexaose; maltotriose; D-Mannose; D-Mannose 6-phosphate; methanol; D-Methionine; L-methionine; L-methionyl-L-alanine; L-methionine-R-sulfoxide; L-Methionine Sulfoxide; magnesium; Mn2+; D-Mannitol; Menaquinone 7; Menaquinone 8; Sodium; Nicotinate; Nicotinamide; Nitrosochloramphenicol; Ammonium; nickel; Nitrite; Nitrate; Nitrazepam, Benzalin, Neozepam; O2; Ornithine; Lead; Protoheme; hydrogenphosphate; Pimelate; (R)-Pantothenate; Diphosphate; L-proline; Putrescine; R406; R788 (Fostamatinib); D-ribose; Riboflavin; Salicin; D-glucitol; D-serine; L-serine.
Boundary reactions, extracellular space, both ways: Siroheme; sulfate; Spermidine; Succinate; Sucrose; Thiamin; Thymidine; trimethylamine; Trimethylamine N-oxide; Trehalose; uracil; Urea; Uridine; L-valine; Xanthine; Zinc.

Genes: U15_RS17160, U15_RS10125, U15_RS14865, U15_RS09265, U15_RS07370, U15_RS07250, U15_RS06250, U15_RS15280, U15_RS13155, U15_RS13175, U15_RS06920, U15_RS13170, U15_RS06815, U15_RS05535, U15_RS06245, U15_RS07925, U15_RS09270, U15_RS05725, U15_RS13150, U15_RS06925, U15_RS07835, U15_RS05640, U15_RS15325, U15_RS07530, U15_RS10240, U15_RS05550, U15_RS15635, U15_RS10860, U15_RS10830, U15_RS10885, U15_RS15680, U15_RS07365, U15_RS10765, U15_RS10715, U15_RS10785, U15_RS10820, U15_RS10800, U15_RS16015, U15_RS10855, U15_RS15710, U15_RS07585, U15_RS05590, U15_RS10870, U15_RS10810, U15_RS10840, U15_RS10790, U15_RS08055, U15_RS07660, U15_RS10755, U15_RS10745, U15_RS10875, U15_RS14870, U15_RS10815, U15_RS06160, U15_RS10850, U15_RS10805, U15_RS15675, U15_RS07315, U15_RS09240, U15_RS15355, U15_RS10865, U15_RS15490, U15_RS0103900, U15_RS15685, U15_RS10760, U15_RS08005, U15_RS07815, U15_RS05105, U15_RS08195, U15_RS05840, U15_RS13145, U15_RS07590, U15_RS10880, U15_RS10845, U15_RS10720, U15_RS04470, U15_RS15450, U15_RS05160, U15_RS05440, U15_RS09250, U15_RS05755, U15_RS05675, U15_RS10795, U15_RS13190, U15_RS14860, U15_RS05155, U15_RS07740, U15_RS13220, U15_RS06725, U15_RS10835, U15_RS07670, U15_RS05660, U15_RS10825, U15_RS17990, U15_RS07195, U15_RS06155, U15_RS07830, U15_RS07810, U15_RS15715, U15_RS15625, U15_RS09245, U15_RS13245, U15_RS15700, U15_RS05805, U15_RS05635, U15_RS07245, U15_RS15695, U15_RS13250, U15_RS05670, U15_RS10750, U15_RS06740, U15_RS13140

Subsystem: Exchange/demand reaction